Fatty Acid Degradation in Burkholderia gladioli
Subsystem of Burkholderia.gladioli_3_model (LanCong07/maize), a genome-scale metabolic model of Burkholderia gladioli. It holds 4 reactions and 1 gene.
The model file names no subsystems; reactions are grouped by the subsystem or pathway that their identifiers have in BiGG, VMH, KEGG or MetaCyc, so a group may be only a fragment of its pathway.

- Crotonoyl-CoA + H+ + NADH => Butanoyl-CoA + NAD+ in the cytosol. Acyl-CoA dehydrogenase (butanoyl-CoA) (EC 1.3.1.44, 1.3.1.9, 1.3.99.2), encoded by bin4_fa_11. KEGG R01171; MetaNetX MNXR95305.
- H+ + Trans-Hex-2-enoyl-CoA + NADH <=> Hexanoyl-CoA (n-C6:0CoA) + NAD+ in the cytosol. Acyl-CoA dehydrogenase (hexanoyl-CoA) (EC 1.3.1.44), encoded by bin4_fa_11. MetaNetX MNXR95308.
- NAD+ + Octanoyl-CoA (n-C8:0CoA) <=> H+ + NADH + Trans-Oct-2-enoyl-CoA in the cytosol. Acyl-CoA dehydrogenase (octanoyl-CoA) (EC 1.3.99.3), encoded by bin4_fa_11. MetaNetX MNXR95310.
- NAD+ + Tetradecanoyl-CoA (n-C14:0CoA) <=> H+ + NADH + Trans-Tetradec-2-enoyl-CoA in the cytosol. Acyl-CoA dehydrogenase (tetradecanoyl-CoA) (EC 1.3.99.3), encoded by bin4_fa_11. MetaNetX MNXR95315.